De Novo Triacylglycerol Biosynthesis TG(i-24:0/a-13:0/i-13:0) (SMP0108094, PW109135)

Organism: Rattus norvegicus
Category: Metabolic

Reactions:
1. NADH + Dihydroxyacetone phosphate + Hydrogen Ion => NAD + Glycerol 3-phosphate; catalysed by Glycerol-3-phosphate dehydrogenase [NAD(+)], cytoplasmic (Gpd1l)
2. Isotetracosanoyl-CoA + Glycerol 3-phosphate => Coenzyme A + LPA(i-24:0/0:0); catalysed by Glycerol-3-phosphate acyltransferase 2, mitochondrial (Gpat2)
3. Transport: LPA(i-24:0/0:0) [Mitochondrial Outer Membrane] => LPA(i-24:0/0:0) [Endoplasmic Reticulum Membrane]
4. Anteisotridecanoyl-CoA + LPA(i-24:0/0:0) => Coenzyme A + PA(i-24:0/a-13:0); catalysed by 1-acylglycerol-3-phosphate O-acyltransferase 1
5. Water + PA(i-24:0/a-13:0) => DG(i-24:0/a-13:0/0:0) + Phosphate; catalysed by Lipin 2
6. DG(i-24:0/a-13:0/0:0) + Isotridecanoyl-CoA => Coenzyme A + TG(i-24:0/a-13:0/i-13:0); catalysed by Diacylglycerol O-acyltransferase (Dgat1)

Linked pathways:
Glycolysis via Dihydroxyacetone phosphate

Proteins:
Glycerol-3-phosphate dehydrogenase [NAD(+)] (Gpd1l, D3ZAP9); Glycerol-3-phosphate acyltransferase 2, mitochondrial (Gpat2, D3ZI76); 1-acylglycerol-3-phosphate O-acyltransferase 1; Lipin 2; Diacylglycerol O-acyltransferase 1 (Dgat1, Q9ERM3)

Metabolites:
Anteisotridecanoyl-CoA; Coenzyme A; DG(i-24:0/a-13:0/0:0); Dihydroxyacetone phosphate; Glycerol 3-phosphate; Hydrogen Ion; Isotetracosanoyl-CoA; Isotridecanoyl-CoA; LPA(i-24:0/0:0); NAD; NADH; PA(i-24:0/a-13:0); Phosphate; TG(i-24:0/a-13:0/i-13:0); Water

Description:
A triglyceride (TG, triacylglycerol, TAG, or triacylglyceride) is an ester derived from glycerol and three fatty acids. Triglycerides are the main constituents of body fat in humans and other animals, as well as vegetable fat. They are also present in the blood to enable the bidirectional transference of adipose fat and blood glucose from the liver, and are a major component of human skin oils (Wikipedia). De novo biosynthesis of triglycerides is also known as the phosphatidic acid pathway, and it is mainly associated with the liver and adipose tissue. All membrane-localized enzymes are coloured dark green in the image. First, dihydroxyacetone phosphate (or glycerone phosphate) from glycolysis is used by the cytosolic enzyme glycerol-3-phosphate dehydrogenase [NAD(+)] to synthesize sn-glycerol 3-phosphate. Second, the mitochondrial outer membrane enzyme glycerol-3-phosphate acyltransferase esterifies an acyl-group to the sn-1 position of sn-glycerol 3-phosphate to form 1-acyl-sn-glycerol 3-phosphate (lysophosphatidic acid or LPA). The next three steps are localized to the endoplasmic reticulum membrane. The enzyme 1-acyl-sn-glycerol-3-phosphate acyltransferase converts LPA into phosphatidic acid (1,2-diacyl-sn-glycerol 3-phosphate) by esterifying an acyl-group to the sn-2 position of the glycerol backbone. Next, magnesium-dependent phosphatidate phosphatase catalyzes the conversion of phosphatidic acid into diacylglycerol. Last, the enzyme diacylglycerol O-acyltransferase synthesizes triacylglycerol from diacylglycerol and a fatty acyl-CoA.